A KEGG organism pathway
Organism: Haloferax volcanii DS2 (Prokaryotes > Archaea > Methanobacteriota > Haloferax)
Derived from the reference map by orthology, which does not show that the pathway is active here.

## Genes
tif2a (HVO_0699): translation initiation factor 2 subunit 1 [K03237]
tif2b1 (HVO_1678): translation initiation factor 2 subunit 2 [K03238]
tif2b2 (HVO_2242): translation initiation factor 2 subunit 2 [K03238]
tif2c (HVO_1901): translation initiation factor 2 subunit 3 [K03242]
tif2Bd (HVO_2706): translation initiation factor eIF-2B subunit delta [K03680]
dnaK (HVO_1590): molecular chaperone DnaK [K04043]

Name of this pathway: Integrated stress response (ISR) signaling pathway - Haloferax volcanii DS2
KEGG pathway hvo04156
Class: Cellular Processes > Cell growth and death
